A KEGG organism pathway
Organism: Bradyrhizobium sp. ORS 278 (Prokaryotes > Bacteria > Alphaproteobacteria > Bradyrhizobium)
Projected from a reference pathway through KEGG orthologs, so not all of it need apply to this organism.

Reactions
1-Hydroxymethylnaphthalene => 1-Naphthaldehyde. 1-Hydroxymethylnaphthalene + NAD+ <=> 1-Naphthaldehyde + NADH + H+ (R06917, EC 1.1.1.1). Catalysed by S-(hydroxymethyl)glutathione dehydrogenase / alcohol dehydrogenase: adh (BRADO0921), adhC (BRADO5486); alcohol dehydrogenase, propanol-preferring: BRADO2457, adhA (BRADO2866), BRADO3321, BRADO5308.
(2-Naphthyl)methanol => 2-Naphthaldehyde. (2-Naphthyl)methanol + NAD+ <=> 2-Naphthaldehyde + NADH + H+ (R06927, EC 1.1.1.1). Catalysed by S-(hydroxymethyl)glutathione dehydrogenase / alcohol dehydrogenase: adh, adhC; alcohol dehydrogenase, propanol-preferring: BRADO2457, adhA, BRADO3321, BRADO5308.

Name of this pathway: Naphthalene degradation - Bradyrhizobium sp. ORS 278
KEGG pathway bra00626
Class: Metabolism > Xenobiotics biodegradation and metabolism
